TCA cycle IV (2-oxoglutarate decarboxylase) in an organism or community that the file does not name
Subsystem of output_orthofinder_from_CFT073 (PaulineGHG/aucomana), a genome-scale metabolic model of an organism or community that the file does not name. It holds 8 reactions and 15 genes.

1. Fumarate hydratase class II (FUMHYDR-RXN)
   (S)-malate <-> H2O + fumarate  (cytosol)
   Genes: (UTI89_C1800) or (UTI89_C4715) or (UTI89_C1799)

2. Succinate dehydrogenase flavoprotein subunit (RXN-14971)
   an electron-transfer quinone + succinate <-> an electron-transfer quinol + fumarate  (cytosol)
   Genes: (UTI89_C0719) or (UTI89_C4753) or (UTI89_C0720) or (UTI89_C4754)

3. NAD-dependent malic enzyme (MALATE-DEH-RXN)
   (S)-malate + NAD+ <-> oxaloacetate + NADH + H+  (cytosol)
   Genes: (UTI89_C3667) or (UTI89_C1697)

4. Citrate synthase (CITSYN-RXN)
   acetyl-CoA + H2O + oxaloacetate -> citrate + CoA + H+  (cytosol)
   Genes: (UTI89_C0715) or (UTI89_C0716)

5. Aconitate hydratase 2 (ACONITATEDEHYDR-RXN)
   citrate <-> cis-aconitate + H2O  (cytosol)
   Genes: (UTI89_C1547) or (UTI89_C0131)

6. cis-aconitate hydratase (ACONITATEHYDR-RXN)
   cis-aconitate + H2O <-> D-threo-isocitrate  (cytosol)
   Genes: (UTI89_C1547) or (UTI89_C0131)

7. Isocitrate dehydrogenase (NADP) (ISOCITDEH-RXN)
   D-threo-isocitrate + NADP+ <-> 2-oxoglutarate + CO2 + NADPH  (cytosol)
   Genes: UTI89_C1266

8. Succinate-semialdehyde dehydrogenase (NADP+) (SUCCSEMIALDDEHYDROG-RXN)
   succinate semialdehyde + H2O + NADP+ -> succinate + NADPH + 2 H+  (cytosol)
   Genes: UTI89_C3016